iCN718 strain model 470.2423: Intracellular source/sink
Organism: Acinetobacter baumannii strain 470.2423
1 reaction.

Boundary reactions, cytosol, enters the system: Acyl carrier protein.